Drug metabolism in Mus musculus (part 4 of 8)
Subsystem of Mus musculus (SchroederLabWSU/ecMMU1868-TPS), a genome-scale metabolic model of Mus musculus. It holds 1421 reactions and 65 genes.

509. Oxidation of losartan to active metabolite EXP3174 (M6) in hepatocytes (LST4EXPhr_EXP_9)
   Losartan + Oxygen → H2O + H+ + Losartan-E3174/ losartan-M6  (endoplasmic_reticulum)
   Genes: Cyp3a57

510. Formation of losartan-N1-glucuronide in hepatocytes (LSTN1GLUChr_EXP_1)
   Losartan + Uridine-5'-Diphosphate-Glucuronate → Losartan-N1-glucuronide + Uridine Diphosphate  (endoplasmic_reticulum)
   Genes: Ugt1a9

511. LSTN1GLUCitr (reversible) (LSTN1GLUCitr_REV)
   Losartan-N1-glucuronide [endoplasmic_reticulum] → Losartan-N1-glucuronide [cytoplasm]

512. LSTN1GLUCitr
   Losartan-N1-glucuronide [cytoplasm] → Losartan-N1-glucuronide [endoplasmic_reticulum]

513. Efflux of Losartan-N1-glucuronide into hepatic vein (LSTN1GLUCtev)
   Losartan-N1-glucuronide [cytoplasm] → Losartan-N1-glucuronide [extracellular]

514. Efflux of Losartan-N1-glucuronide into hepatic vein (reversible) (LSTN1GLUCtev_REV)
   Losartan-N1-glucuronide [extracellular] → Losartan-N1-glucuronide [cytoplasm]

515. Formation of losartan-N1-glucuronide in hepatocytes (LSTN1GLUChr_EXP_2)
   Losartan + Uridine-5'-Diphosphate-Glucuronate → Losartan-N1-glucuronide + Uridine Diphosphate  (endoplasmic_reticulum)
   Genes: Ugt1a10

516. Oxidation of losartan to Losartan-M1 in hepatocytes (LSTNM1hr_EXP_1)
   H+ + Losartan + NADPH + Oxygen → H2O + Losartan-M1 + NADP+  (endoplasmic_reticulum)
   Genes: Cyp2c66

517. LSTNM1itr (reversible) (LSTNM1itr_REV)
   Losartan-M1 [endoplasmic_reticulum] → Losartan-M1 [cytoplasm]

518. LSTNM1itr
   Losartan-M1 [cytoplasm] → Losartan-M1 [endoplasmic_reticulum]

519. Efflux of Losartan-M1 into hepatic vein (LSTNM1tev)
   Losartan-M1 [cytoplasm] → Losartan-M1 [extracellular]

520. Efflux of Losartan-M1 into hepatic vein (reversible) (LSTNM1tev_REV)
   Losartan-M1 [extracellular] → Losartan-M1 [cytoplasm]

521. Oxidation of losartan to Losartan-M1 in hepatocytes (LSTNM1hr_EXP_10)
   H+ + Losartan + NADPH + Oxygen → H2O + Losartan-M1 + NADP+  (endoplasmic_reticulum)
   Genes: Cyp3a41b

522. Oxidation of losartan to Losartan-M1 in hepatocytes (LSTNM1hr_EXP_2)
   H+ + Losartan + NADPH + Oxygen → H2O + Losartan-M1 + NADP+  (endoplasmic_reticulum)
   Genes: Cyp2c65

523. Oxidation of losartan to Losartan-M1 in hepatocytes (LSTNM1hr_EXP_3)
   H+ + Losartan + NADPH + Oxygen → H2O + Losartan-M1 + NADP+  (endoplasmic_reticulum)
   Genes: Cyp3a25

524. Oxidation of losartan to Losartan-M1 in hepatocytes (LSTNM1hr_EXP_4)
   H+ + Losartan + NADPH + Oxygen → H2O + Losartan-M1 + NADP+  (endoplasmic_reticulum)
   Genes: Cyp3a13

525. Oxidation of losartan to Losartan-M1 in hepatocytes (LSTNM1hr_EXP_5)
   H+ + Losartan + NADPH + Oxygen → H2O + Losartan-M1 + NADP+  (endoplasmic_reticulum)
   Genes: Cyp3a16

526. Oxidation of losartan to Losartan-M1 in hepatocytes (LSTNM1hr_EXP_6)
   H+ + Losartan + NADPH + Oxygen → H2O + Losartan-M1 + NADP+  (endoplasmic_reticulum)
   Genes: Cyp3a44

527. Oxidation of losartan to Losartan-M1 in hepatocytes (LSTNM1hr_EXP_7)
   H+ + Losartan + NADPH + Oxygen → H2O + Losartan-M1 + NADP+  (endoplasmic_reticulum)
   Genes: Cyp3a11

528. Oxidation of losartan to Losartan-M1 in hepatocytes (LSTNM1hr_EXP_8)
   H+ + Losartan + NADPH + Oxygen → H2O + Losartan-M1 + NADP+  (endoplasmic_reticulum)
   Genes: Cyp3a59

529. Oxidation of losartan to Losartan-M1 in hepatocytes (LSTNM1hr_EXP_9)
   H+ + Losartan + NADPH + Oxygen → H2O + Losartan-M1 + NADP+  (endoplasmic_reticulum)
   Genes: Cyp3a57

530. Oxidation of losartan to Losartan-M2 in hepatocytes (LSTNM2hr_EXP_1)
   H+ + Losartan + NADPH + Oxygen → H2O + Losartan-M2 + NADP+  (endoplasmic_reticulum)
   Genes: Cyp2c66

531. LSTNM2itr (reversible) (LSTNM2itr_REV)
   Losartan-M2 [endoplasmic_reticulum] → Losartan-M2 [cytoplasm]

532. LSTNM2itr
   Losartan-M2 [cytoplasm] → Losartan-M2 [endoplasmic_reticulum]

533. Efflux of Losartan-M2 into hepatic vein (LSTNM2tev)
   Losartan-M2 [cytoplasm] → Losartan-M2 [extracellular]

534. Efflux of Losartan-M2 into hepatic vein (reversible) (LSTNM2tev_REV)
   Losartan-M2 [extracellular] → Losartan-M2 [cytoplasm]

535. Oxidation of losartan to Losartan-M2 in hepatocytes (LSTNM2hr_EXP_10)
   H+ + Losartan + NADPH + Oxygen → H2O + Losartan-M2 + NADP+  (endoplasmic_reticulum)
   Genes: Cyp3a41b

536. Oxidation of losartan to Losartan-M2 in hepatocytes (LSTNM2hr_EXP_2)
   H+ + Losartan + NADPH + Oxygen → H2O + Losartan-M2 + NADP+  (endoplasmic_reticulum)
   Genes: Cyp2c65

537. Oxidation of losartan to Losartan-M2 in hepatocytes (LSTNM2hr_EXP_3)
   H+ + Losartan + NADPH + Oxygen → H2O + Losartan-M2 + NADP+  (endoplasmic_reticulum)
   Genes: Cyp3a25

538. Oxidation of losartan to Losartan-M2 in hepatocytes (LSTNM2hr_EXP_4)
   H+ + Losartan + NADPH + Oxygen → H2O + Losartan-M2 + NADP+  (endoplasmic_reticulum)
   Genes: Cyp3a13

539. Oxidation of losartan to Losartan-M2 in hepatocytes (LSTNM2hr_EXP_5)
   H+ + Losartan + NADPH + Oxygen → H2O + Losartan-M2 + NADP+  (endoplasmic_reticulum)
   Genes: Cyp3a16

540. Oxidation of losartan to Losartan-M2 in hepatocytes (LSTNM2hr_EXP_6)
   H+ + Losartan + NADPH + Oxygen → H2O + Losartan-M2 + NADP+  (endoplasmic_reticulum)
   Genes: Cyp3a44

541. Oxidation of losartan to Losartan-M2 in hepatocytes (LSTNM2hr_EXP_7)
   H+ + Losartan + NADPH + Oxygen → H2O + Losartan-M2 + NADP+  (endoplasmic_reticulum)
   Genes: Cyp3a11

542. Oxidation of losartan to Losartan-M2 in hepatocytes (LSTNM2hr_EXP_8)
   H+ + Losartan + NADPH + Oxygen → H2O + Losartan-M2 + NADP+  (endoplasmic_reticulum)
   Genes: Cyp3a59

543. Oxidation of losartan to Losartan-M2 in hepatocytes (LSTNM2hr_EXP_9)
   H+ + Losartan + NADPH + Oxygen → H2O + Losartan-M2 + NADP+  (endoplasmic_reticulum)
   Genes: Cyp3a57

544. Oxidation of losartan to Losartan-M5 in hepatocytes (LSTNM5hr_EXP_1)
   H+ + Losartan + NADPH + Oxygen → H2O + Losartan-M5 + NADP+  (endoplasmic_reticulum)
   Genes: Cyp2c66

545. LSTNM5itr (reversible) (LSTNM5itr_REV)
   Losartan-M5 [endoplasmic_reticulum] → Losartan-M5 [cytoplasm]

546. LSTNM5itr
   Losartan-M5 [cytoplasm] → Losartan-M5 [endoplasmic_reticulum]

547. Efflux of Losartan-M5 into hepatic vein (LSTNM5tev)
   Losartan-M5 [cytoplasm] → Losartan-M5 [extracellular]

548. Efflux of Losartan-M5 into hepatic vein (reversible) (LSTNM5tev_REV)
   Losartan-M5 [extracellular] → Losartan-M5 [cytoplasm]

549. Oxidation of losartan to Losartan-M5 in hepatocytes (LSTNM5hr_EXP_10)
   H+ + Losartan + NADPH + Oxygen → H2O + Losartan-M5 + NADP+  (endoplasmic_reticulum)
   Genes: Cyp3a41b

550. Oxidation of losartan to Losartan-M5 in hepatocytes (LSTNM5hr_EXP_2)
   H+ + Losartan + NADPH + Oxygen → H2O + Losartan-M5 + NADP+  (endoplasmic_reticulum)
   Genes: Cyp2c65

551. Oxidation of losartan to Losartan-M5 in hepatocytes (LSTNM5hr_EXP_3)
   H+ + Losartan + NADPH + Oxygen → H2O + Losartan-M5 + NADP+  (endoplasmic_reticulum)
   Genes: Cyp3a25

552. Oxidation of losartan to Losartan-M5 in hepatocytes (LSTNM5hr_EXP_4)
   H+ + Losartan + NADPH + Oxygen → H2O + Losartan-M5 + NADP+  (endoplasmic_reticulum)
   Genes: Cyp3a13

553. Oxidation of losartan to Losartan-M5 in hepatocytes (LSTNM5hr_EXP_5)
   H+ + Losartan + NADPH + Oxygen → H2O + Losartan-M5 + NADP+  (endoplasmic_reticulum)
   Genes: Cyp3a16

554. Oxidation of losartan to Losartan-M5 in hepatocytes (LSTNM5hr_EXP_6)
   H+ + Losartan + NADPH + Oxygen → H2O + Losartan-M5 + NADP+  (endoplasmic_reticulum)
   Genes: Cyp3a44

555. Oxidation of losartan to Losartan-M5 in hepatocytes (LSTNM5hr_EXP_7)
   H+ + Losartan + NADPH + Oxygen → H2O + Losartan-M5 + NADP+  (endoplasmic_reticulum)
   Genes: Cyp3a11

556. Oxidation of losartan to Losartan-M5 in hepatocytes (LSTNM5hr_EXP_8)
   H+ + Losartan + NADPH + Oxygen → H2O + Losartan-M5 + NADP+  (endoplasmic_reticulum)
   Genes: Cyp3a59

557. Oxidation of losartan to Losartan-M5 in hepatocytes (LSTNM5hr_EXP_9)
   H+ + Losartan + NADPH + Oxygen → H2O + Losartan-M5 + NADP+  (endoplasmic_reticulum)
   Genes: Cyp3a57

558. Glucuronidation of losartan to losartan-M7/Losartan-N2-glucuronide in hepatocytes (LSTNM7hr_EXP_1)
   Losartan + Uridine-5'-Diphosphate-Glucuronate → Losartan-N2-glucuronide / Losartan-M7 + Uridine Diphosphate  (endoplasmic_reticulum)
   Genes: Ugt1a1

559. LSTNM7itr
   Losartan-N2-glucuronide / Losartan-M7 [endoplasmic_reticulum] → Losartan-N2-glucuronide / Losartan-M7 [cytoplasm]

560. Uptake of Losartan-N2-glucuronide / Losartan-M7 into hepatocytes via diffusion (reversible) (LSTNM7TDhc_REV)
   Losartan-N2-glucuronide / Losartan-M7 [cytoplasm] → Losartan-N2-glucuronide / Losartan-M7 [extracellular]

561. Uptake of Losartan-N2-glucuronide / Losartan-M7 into hepatocytes via diffusion (LSTNM7TDhc)
   Losartan-N2-glucuronide / Losartan-M7 [extracellular] → Losartan-N2-glucuronide / Losartan-M7 [cytoplasm]

562. LSTNM7itr (reversible) (LSTNM7itr_REV)
   Losartan-N2-glucuronide / Losartan-M7 [cytoplasm] → Losartan-N2-glucuronide / Losartan-M7 [endoplasmic_reticulum]

563. Glucuronidation of losartan to losartan-M7/Losartan-N2-glucuronide in hepatocytes (LSTNM7hr_EXP_2)
   Losartan + Uridine-5'-Diphosphate-Glucuronate → Losartan-N2-glucuronide / Losartan-M7 + Uridine Diphosphate  (endoplasmic_reticulum)
   Genes: Ugt1a2

564. Glucuronidation of losartan to losartan-M7/Losartan-N2-glucuronide in hepatocytes (LSTNM7hr_EXP_3)
   Losartan + Uridine-5'-Diphosphate-Glucuronate → Losartan-N2-glucuronide / Losartan-M7 + Uridine Diphosphate  (endoplasmic_reticulum)
   Genes: Ugt1a5

565. Glucuronidation of losartan to losartan-M7/Losartan-N2-glucuronide in hepatocytes (LSTNM7hr_EXP_4)
   Losartan + Uridine-5'-Diphosphate-Glucuronate → Losartan-N2-glucuronide / Losartan-M7 + Uridine Diphosphate  (endoplasmic_reticulum)
   Genes: Ugt1a9

566. Glucuronidation of losartan to losartan-M7/Losartan-N2-glucuronide in hepatocytes (LSTNM7hr_EXP_5)
   Losartan + Uridine-5'-Diphosphate-Glucuronate → Losartan-N2-glucuronide / Losartan-M7 + Uridine Diphosphate  (endoplasmic_reticulum)
   Genes: Ugt1a10

567. Glucuronidation of losartan to losartan-M7/Losartan-N2-glucuronide in hepatocytes (LSTNM7hr_EXP_6)
   Losartan + Uridine-5'-Diphosphate-Glucuronate → Losartan-N2-glucuronide / Losartan-M7 + Uridine Diphosphate  (endoplasmic_reticulum)
   Genes: Ugt2b35

568. Glucuronidation of losartan to losartan-M7/Losartan-N2-glucuronide in hepatocytes (LSTNM7hr_EXP_7)
   Losartan + Uridine-5'-Diphosphate-Glucuronate → Losartan-N2-glucuronide / Losartan-M7 + Uridine Diphosphate  (endoplasmic_reticulum)
   Genes: Ugt2b36

569. Glucuronidation of losartan to losartan-M7/Losartan-N2-glucuronide in hepatocytes (LSTNM7hr_EXP_8)
   Losartan + Uridine-5'-Diphosphate-Glucuronate → Losartan-N2-glucuronide / Losartan-M7 + Uridine Diphosphate  (endoplasmic_reticulum)
   Genes: Ugt2b1

570. Uptake of losartan via diffusion into enterocytes (reversible) (LSTNtd_REV)
   Losartan [cytoplasm] → Losartan [extracellular]

571. Efflux of losartan by P-gp from the enterocytes into lumen (LSTNtu)
   ATP [cytoplasm] + H2O [cytoplasm] + Losartan [cytoplasm] → ADP [cytoplasm] + H+ [cytoplasm] + Losartan [extracellular] + Orthophosphate [cytoplasm]
   Genes: Abcb1b

572. Conversion of simvastatin pro-drug to active form (SMVHYDROhep)
   H2O + simvastatin lactone form → H+ + simvastatin dihydroxy acid form  (cytoplasm)
   Genes: Pon3

573. Efflux of simvastatin dihydroxy acid form into bile (SMVACIDATPteb)
   ATP [cytoplasm] + H2O [cytoplasm] + simvastatin dihydroxy acid form [cytoplasm] → ADP [cytoplasm] + H+ [cytoplasm] + Orthophosphate [cytoplasm] + simvastatin dihydroxy acid form [extracellular]
   Genes: Abcb1b

574. Efflux of simvastatin dihydroxy acid form into hepatic vein (reversible) (SMVACIDtev_REV)
   simvastatin dihydroxy acid form [extracellular] → simvastatin dihydroxy acid form [cytoplasm]

575. SMVACIDitr
   simvastatin dihydroxy acid form [cytoplasm] → simvastatin dihydroxy acid form [endoplasmic_reticulum]

576. SMVACIDitr (reversible) (SMVACIDitr_REV)
   simvastatin dihydroxy acid form [endoplasmic_reticulum] → simvastatin dihydroxy acid form [cytoplasm]

577. Efflux of simvastatin dihydroxy acid form into hepatic vein (SMVACIDtev)
   simvastatin dihydroxy acid form [cytoplasm] → simvastatin dihydroxy acid form [extracellular]

578. Conversion of open acid form to lactone form of simvastatin (SMVLAChep)
   ATP + simvastatin dihydroxy acid form → AMP + Diphosphate + simvastatin lactone form  (cytoplasm)

579. SMVitr
   simvastatin lactone form [cytoplasm] → simvastatin lactone form [endoplasmic_reticulum]

580. Formation of 3,5-dihydrodoil simvastatin (35DSMVhep_EXP_1)
   H+ + NADPH + Oxygen + simvastatin lactone form → 3',5'-dihydrodiol-simvastatin-lactone form + NADP+  (endoplasmic_reticulum)
   Genes: Cyp3a25

581. 35DSMVitr
   3',5'-dihydrodiol-simvastatin-lactone form [endoplasmic_reticulum] → 3',5'-dihydrodiol-simvastatin-lactone form [cytoplasm]

582. 35DSMVitr (reversible) (35DSMVitr_REV)
   3',5'-dihydrodiol-simvastatin-lactone form [cytoplasm] → 3',5'-dihydrodiol-simvastatin-lactone form [endoplasmic_reticulum]

583. Efflux of 3,5-dihydrodiol-simvastatin-lactone form into bile (35DSMVteb)
   3',5'-dihydrodiol-simvastatin-lactone form [cytoplasm] + ATP [cytoplasm] + H2O [cytoplasm] → 3',5'-dihydrodiol-simvastatin-lactone form [extracellular] + ADP [cytoplasm] + H+ [cytoplasm] + Orthophosphate [cytoplasm]

584. Formation of 3,5-dihydrodoil simvastatin (35DSMVhep_EXP_10)
   H+ + NADPH + Oxygen + simvastatin lactone form → 3',5'-dihydrodiol-simvastatin-lactone form + NADP+  (endoplasmic_reticulum)
   Genes: Cyp2c38

585. Formation of 3,5-dihydrodoil simvastatin (35DSMVhep_EXP_11)
   H+ + NADPH + Oxygen + simvastatin lactone form → 3',5'-dihydrodiol-simvastatin-lactone form + NADP+  (endoplasmic_reticulum)
   Genes: Cyp2c29

586. Formation of 3,5-dihydrodoil simvastatin (35DSMVhep_EXP_12)
   H+ + NADPH + Oxygen + simvastatin lactone form → 3',5'-dihydrodiol-simvastatin-lactone form + NADP+  (endoplasmic_reticulum)
   Genes: Cyp2c39

587. Formation of 3,5-dihydrodoil simvastatin (35DSMVhep_EXP_13)
   H+ + NADPH + Oxygen + simvastatin lactone form → 3',5'-dihydrodiol-simvastatin-lactone form + NADP+  (endoplasmic_reticulum)
   Genes: Cyp2d22

588. Formation of 3,5-dihydrodoil simvastatin (35DSMVhep_EXP_2)
   H+ + NADPH + Oxygen + simvastatin lactone form → 3',5'-dihydrodiol-simvastatin-lactone form + NADP+  (endoplasmic_reticulum)
   Genes: Cyp3a13

589. Formation of 3,5-dihydrodoil simvastatin (35DSMVhep_EXP_3)
   H+ + NADPH + Oxygen + simvastatin lactone form → 3',5'-dihydrodiol-simvastatin-lactone form + NADP+  (endoplasmic_reticulum)
   Genes: Cyp3a16

590. Formation of 3,5-dihydrodoil simvastatin (35DSMVhep_EXP_4)
   H+ + NADPH + Oxygen + simvastatin lactone form → 3',5'-dihydrodiol-simvastatin-lactone form + NADP+  (endoplasmic_reticulum)
   Genes: Cyp3a44

591. Formation of 3,5-dihydrodoil simvastatin (35DSMVhep_EXP_5)
   H+ + NADPH + Oxygen + simvastatin lactone form → 3',5'-dihydrodiol-simvastatin-lactone form + NADP+  (endoplasmic_reticulum)
   Genes: Cyp3a11

592. Formation of 3,5-dihydrodoil simvastatin (35DSMVhep_EXP_6)
   H+ + NADPH + Oxygen + simvastatin lactone form → 3',5'-dihydrodiol-simvastatin-lactone form + NADP+  (endoplasmic_reticulum)
   Genes: Cyp3a59

593. Formation of 3,5-dihydrodoil simvastatin (35DSMVhep_EXP_7)
   H+ + NADPH + Oxygen + simvastatin lactone form → 3',5'-dihydrodiol-simvastatin-lactone form + NADP+  (endoplasmic_reticulum)
   Genes: Cyp3a57

594. Formation of 3,5-dihydrodoil simvastatin (35DSMVhep_EXP_8)
   H+ + NADPH + Oxygen + simvastatin lactone form → 3',5'-dihydrodiol-simvastatin-lactone form + NADP+  (endoplasmic_reticulum)
   Genes: Cyp3a41b

595. Formation of 3,5-dihydrodoil simvastatin (35DSMVhep_EXP_9)
   H+ + NADPH + Oxygen + simvastatin lactone form → 3',5'-dihydrodiol-simvastatin-lactone form + NADP+  (endoplasmic_reticulum)
   Genes: Cyp3a41a

596. Oxidation of simvastatin to 6-beta-hydroxy simvastatin (6HSMVhep_EXP_1)
   H+ + NADPH + Oxygen + simvastatin lactone form → 6'-beta-hydroxy simvastatin lactone + H2O + NADP+  (endoplasmic_reticulum)
   Genes: Cyp3a25

597. Acid catalyzed rearrangement of 6-beta-hydroxy-simvastatin to 3-hydroxy simvastatin (3HSMVhep_EXP_1)
   6'-beta-hydroxy simvastatin lactone → 3'-hydroxy-simvastatin-lactone form  (endoplasmic_reticulum)
   Genes: Cyp3a25

598. 3HSMVitr
   3'-hydroxy-simvastatin-lactone form [endoplasmic_reticulum] → 3'-hydroxy-simvastatin-lactone form [cytoplasm]

599. Conversion of 3-hydroxy simvastatin lactone to acid form (3HSMVACIDhep)
   3'-hydroxy-simvastatin-lactone form + H2O → 3'-hydroxy-simvastatin-acid form + H+  (cytoplasm)
   Genes: Pon3

600. Efflux of 3-hydroxy-simvastatin-acid form into bile (3HSMVACIDteb)
   3'-hydroxy-simvastatin-acid form [cytoplasm] + ATP [cytoplasm] + H2O [cytoplasm] → 3'-hydroxy-simvastatin-acid form [extracellular] + ADP [cytoplasm] + H+ [cytoplasm] + Orthophosphate [cytoplasm]

601. 3HSMVitr (reversible) (3HSMVitr_REV)
   3'-hydroxy-simvastatin-lactone form [cytoplasm] → 3'-hydroxy-simvastatin-lactone form [endoplasmic_reticulum]

602. Acid catalyzed rearrangement of 6-beta-hydroxy-simvastatin to 3-hydroxy simvastatin (3HSMVhep_EXP_10)
   6'-beta-hydroxy simvastatin lactone → 3'-hydroxy-simvastatin-lactone form  (endoplasmic_reticulum)
   Genes: Cyp2c38

603. Acid catalyzed rearrangement of 6-beta-hydroxy-simvastatin to 3-hydroxy simvastatin (3HSMVhep_EXP_11)
   6'-beta-hydroxy simvastatin lactone → 3'-hydroxy-simvastatin-lactone form  (endoplasmic_reticulum)
   Genes: Cyp2c29

604. Acid catalyzed rearrangement of 6-beta-hydroxy-simvastatin to 3-hydroxy simvastatin (3HSMVhep_EXP_12)
   6'-beta-hydroxy simvastatin lactone → 3'-hydroxy-simvastatin-lactone form  (endoplasmic_reticulum)
   Genes: Cyp2c39

605. Acid catalyzed rearrangement of 6-beta-hydroxy-simvastatin to 3-hydroxy simvastatin (3HSMVhep_EXP_13)
   6'-beta-hydroxy simvastatin lactone → 3'-hydroxy-simvastatin-lactone form  (endoplasmic_reticulum)
   Genes: Cyp2d22

606. Acid catalyzed rearrangement of 6-beta-hydroxy-simvastatin to 3-hydroxy simvastatin (3HSMVhep_EXP_2)
   6'-beta-hydroxy simvastatin lactone → 3'-hydroxy-simvastatin-lactone form  (endoplasmic_reticulum)
   Genes: Cyp3a13

607. Acid catalyzed rearrangement of 6-beta-hydroxy-simvastatin to 3-hydroxy simvastatin (3HSMVhep_EXP_3)
   6'-beta-hydroxy simvastatin lactone → 3'-hydroxy-simvastatin-lactone form  (endoplasmic_reticulum)
   Genes: Cyp3a16

608. Acid catalyzed rearrangement of 6-beta-hydroxy-simvastatin to 3-hydroxy simvastatin (3HSMVhep_EXP_4)
   6'-beta-hydroxy simvastatin lactone → 3'-hydroxy-simvastatin-lactone form  (endoplasmic_reticulum)
   Genes: Cyp3a44

609. Acid catalyzed rearrangement of 6-beta-hydroxy-simvastatin to 3-hydroxy simvastatin (3HSMVhep_EXP_5)
   6'-beta-hydroxy simvastatin lactone → 3'-hydroxy-simvastatin-lactone form  (endoplasmic_reticulum)
   Genes: Cyp3a11

610. Acid catalyzed rearrangement of 6-beta-hydroxy-simvastatin to 3-hydroxy simvastatin (3HSMVhep_EXP_6)
   6'-beta-hydroxy simvastatin lactone → 3'-hydroxy-simvastatin-lactone form  (endoplasmic_reticulum)
   Genes: Cyp3a59

611. Acid catalyzed rearrangement of 6-beta-hydroxy-simvastatin to 3-hydroxy simvastatin (3HSMVhep_EXP_7)
   6'-beta-hydroxy simvastatin lactone → 3'-hydroxy-simvastatin-lactone form  (endoplasmic_reticulum)
   Genes: Cyp3a57

612. Acid catalyzed rearrangement of 6-beta-hydroxy-simvastatin to 3-hydroxy simvastatin (3HSMVhep_EXP_8)
   6'-beta-hydroxy simvastatin lactone → 3'-hydroxy-simvastatin-lactone form  (endoplasmic_reticulum)
   Genes: Cyp3a41b

613. Acid catalyzed rearrangement of 6-beta-hydroxy-simvastatin to 3-hydroxy simvastatin (3HSMVhep_EXP_9)
   6'-beta-hydroxy simvastatin lactone → 3'-hydroxy-simvastatin-lactone form  (endoplasmic_reticulum)
   Genes: Cyp3a41a

614. 6HSMVitr
   6'-beta-hydroxy simvastatin lactone [endoplasmic_reticulum] → 6'-beta-hydroxy simvastatin lactone [cytoplasm]

615. Conversion of 6-beta-hydroxy simvastatin lactone to acid form (6HSMVACIDhep)
   6'-beta-hydroxy simvastatin lactone + H2O → 6'-beta-hydroxy simvastatin acid + H+  (cytoplasm)
   Genes: Pon3

616. Efflux of 6-beta-hydroxy simvastatin acid into bile (6HSMVACIDteb)
   6'-beta-hydroxy simvastatin acid [cytoplasm] + ATP [cytoplasm] + H2O [cytoplasm] → 6'-beta-hydroxy simvastatin acid [extracellular] + ADP [cytoplasm] + H+ [cytoplasm] + Orthophosphate [cytoplasm]

617. 6HSMVitr (reversible) (6HSMVitr_REV)
   6'-beta-hydroxy simvastatin lactone [cytoplasm] → 6'-beta-hydroxy simvastatin lactone [endoplasmic_reticulum]

618. Oxidation of simvastatin to 6-beta-hydroxy simvastatin (6HSMVhep_EXP_10)
   H+ + NADPH + Oxygen + simvastatin lactone form → 6'-beta-hydroxy simvastatin lactone + H2O + NADP+  (endoplasmic_reticulum)
   Genes: Cyp2c38

619. Oxidation of simvastatin to 6-beta-hydroxy simvastatin (6HSMVhep_EXP_11)
   H+ + NADPH + Oxygen + simvastatin lactone form → 6'-beta-hydroxy simvastatin lactone + H2O + NADP+  (endoplasmic_reticulum)
   Genes: Cyp2c29

620. Oxidation of simvastatin to 6-beta-hydroxy simvastatin (6HSMVhep_EXP_12)
   H+ + NADPH + Oxygen + simvastatin lactone form → 6'-beta-hydroxy simvastatin lactone + H2O + NADP+  (endoplasmic_reticulum)
   Genes: Cyp2c39

621. Oxidation of simvastatin to 6-beta-hydroxy simvastatin (6HSMVhep_EXP_13)
   H+ + NADPH + Oxygen + simvastatin lactone form → 6'-beta-hydroxy simvastatin lactone + H2O + NADP+  (endoplasmic_reticulum)
   Genes: Cyp2d22

622. Oxidation of simvastatin to 6-beta-hydroxy simvastatin (6HSMVhep_EXP_2)
   H+ + NADPH + Oxygen + simvastatin lactone form → 6'-beta-hydroxy simvastatin lactone + H2O + NADP+  (endoplasmic_reticulum)
   Genes: Cyp3a13

623. Oxidation of simvastatin to 6-beta-hydroxy simvastatin (6HSMVhep_EXP_3)
   H+ + NADPH + Oxygen + simvastatin lactone form → 6'-beta-hydroxy simvastatin lactone + H2O + NADP+  (endoplasmic_reticulum)
   Genes: Cyp3a16

624. Oxidation of simvastatin to 6-beta-hydroxy simvastatin (6HSMVhep_EXP_4)
   H+ + NADPH + Oxygen + simvastatin lactone form → 6'-beta-hydroxy simvastatin lactone + H2O + NADP+  (endoplasmic_reticulum)
   Genes: Cyp3a44

625. Oxidation of simvastatin to 6-beta-hydroxy simvastatin (6HSMVhep_EXP_5)
   H+ + NADPH + Oxygen + simvastatin lactone form → 6'-beta-hydroxy simvastatin lactone + H2O + NADP+  (endoplasmic_reticulum)
   Genes: Cyp3a11

626. Oxidation of simvastatin to 6-beta-hydroxy simvastatin (6HSMVhep_EXP_6)
   H+ + NADPH + Oxygen + simvastatin lactone form → 6'-beta-hydroxy simvastatin lactone + H2O + NADP+  (endoplasmic_reticulum)
   Genes: Cyp3a59

627. Oxidation of simvastatin to 6-beta-hydroxy simvastatin (6HSMVhep_EXP_7)
   H+ + NADPH + Oxygen + simvastatin lactone form → 6'-beta-hydroxy simvastatin lactone + H2O + NADP+  (endoplasmic_reticulum)
   Genes: Cyp3a57

628. Oxidation of simvastatin to 6-beta-hydroxy simvastatin (6HSMVhep_EXP_8)
   H+ + NADPH + Oxygen + simvastatin lactone form → 6'-beta-hydroxy simvastatin lactone + H2O + NADP+  (endoplasmic_reticulum)
   Genes: Cyp3a41b

629. Oxidation of simvastatin to 6-beta-hydroxy simvastatin (6HSMVhep_EXP_9)
   H+ + NADPH + Oxygen + simvastatin lactone form → 6'-beta-hydroxy simvastatin lactone + H2O + NADP+  (endoplasmic_reticulum)
   Genes: Cyp3a41a

630. Oxidation of simvastatin to 6-exomethylene lactone form (6MSMVhep_EXP_1)
   H+ + NADPH + Oxygen + simvastatin lactone form → 6'-exomethylene-simvastatin-lactone form + 2 H2O + NADP+  (endoplasmic_reticulum)
   Genes: Cyp3a25

631. Oxidation of 6-exomethylene simvastatin to 6-beta-hydroxy carboxy simvastatin lactone form (6CSMVhep_EXP_1)
   6'-exomethylene-simvastatin-lactone form + NADPH + 2 Oxygen → 6'-beta-carboxy-simvastatin-lactone form + Hydrogen Peroxide + NADP+  (endoplasmic_reticulum)
   Genes: Cyp3a25

632. 6CSMVitr (reversible) (6CSMVitr_REV)
   6'-beta-carboxy-simvastatin-lactone form [endoplasmic_reticulum] → 6'-beta-carboxy-simvastatin-lactone form [cytoplasm]

633. Conversion of 6-beta-carboxy simvastatin lactone to acid form (6CSMVACIDhep)
   6'-beta-carboxy-simvastatin-lactone form + H2O → 6'-beta-carboxy-simvastatin-acid form + H+  (cytoplasm)
   Genes: Pon3

634. Efflux of 6-beta-carboxy-simvastatin-acid form into bile (6CSMVACIDteb)
   6'-beta-carboxy-simvastatin-acid form [cytoplasm] + ATP [cytoplasm] + H2O [cytoplasm] → 6'-beta-carboxy-simvastatin-acid form [extracellular] + ADP [cytoplasm] + H+ [cytoplasm] + Orthophosphate [cytoplasm]

635. 6CSMVitr
   6'-beta-carboxy-simvastatin-lactone form [cytoplasm] → 6'-beta-carboxy-simvastatin-lactone form [endoplasmic_reticulum]

636. Oxidation of 6-exomethylene simvastatin to 6-beta-hydroxy carboxy simvastatin lactone form (6CSMVhep_EXP_10)
   6'-exomethylene-simvastatin-lactone form + NADPH + 2 Oxygen → 6'-beta-carboxy-simvastatin-lactone form + Hydrogen Peroxide + NADP+  (endoplasmic_reticulum)
   Genes: Cyp2c38

637. Oxidation of 6-exomethylene simvastatin to 6-beta-hydroxy carboxy simvastatin lactone form (6CSMVhep_EXP_11)
   6'-exomethylene-simvastatin-lactone form + NADPH + 2 Oxygen → 6'-beta-carboxy-simvastatin-lactone form + Hydrogen Peroxide + NADP+  (endoplasmic_reticulum)
   Genes: Cyp2c29

638. Oxidation of 6-exomethylene simvastatin to 6-beta-hydroxy carboxy simvastatin lactone form (6CSMVhep_EXP_12)
   6'-exomethylene-simvastatin-lactone form + NADPH + 2 Oxygen → 6'-beta-carboxy-simvastatin-lactone form + Hydrogen Peroxide + NADP+  (endoplasmic_reticulum)
   Genes: Cyp2c39

639. Oxidation of 6-exomethylene simvastatin to 6-beta-hydroxy carboxy simvastatin lactone form (6CSMVhep_EXP_13)
   6'-exomethylene-simvastatin-lactone form + NADPH + 2 Oxygen → 6'-beta-carboxy-simvastatin-lactone form + Hydrogen Peroxide + NADP+  (endoplasmic_reticulum)
   Genes: Cyp2d22

640. Oxidation of 6-exomethylene simvastatin to 6-beta-hydroxy carboxy simvastatin lactone form (6CSMVhep_EXP_2)
   6'-exomethylene-simvastatin-lactone form + NADPH + 2 Oxygen → 6'-beta-carboxy-simvastatin-lactone form + Hydrogen Peroxide + NADP+  (endoplasmic_reticulum)
   Genes: Cyp3a13

641. Oxidation of 6-exomethylene simvastatin to 6-beta-hydroxy carboxy simvastatin lactone form (6CSMVhep_EXP_3)
   6'-exomethylene-simvastatin-lactone form + NADPH + 2 Oxygen → 6'-beta-carboxy-simvastatin-lactone form + Hydrogen Peroxide + NADP+  (endoplasmic_reticulum)
   Genes: Cyp3a16

642. Oxidation of 6-exomethylene simvastatin to 6-beta-hydroxy carboxy simvastatin lactone form (6CSMVhep_EXP_4)
   6'-exomethylene-simvastatin-lactone form + NADPH + 2 Oxygen → 6'-beta-carboxy-simvastatin-lactone form + Hydrogen Peroxide + NADP+  (endoplasmic_reticulum)
   Genes: Cyp3a44

643. Oxidation of 6-exomethylene simvastatin to 6-beta-hydroxy carboxy simvastatin lactone form (6CSMVhep_EXP_5)
   6'-exomethylene-simvastatin-lactone form + NADPH + 2 Oxygen → 6'-beta-carboxy-simvastatin-lactone form + Hydrogen Peroxide + NADP+  (endoplasmic_reticulum)
   Genes: Cyp3a11

644. Oxidation of 6-exomethylene simvastatin to 6-beta-hydroxy carboxy simvastatin lactone form (6CSMVhep_EXP_6)
   6'-exomethylene-simvastatin-lactone form + NADPH + 2 Oxygen → 6'-beta-carboxy-simvastatin-lactone form + Hydrogen Peroxide + NADP+  (endoplasmic_reticulum)
   Genes: Cyp3a59

645. Oxidation of 6-exomethylene simvastatin to 6-beta-hydroxy carboxy simvastatin lactone form (6CSMVhep_EXP_7)
   6'-exomethylene-simvastatin-lactone form + NADPH + 2 Oxygen → 6'-beta-carboxy-simvastatin-lactone form + Hydrogen Peroxide + NADP+  (endoplasmic_reticulum)
   Genes: Cyp3a57

646. Oxidation of 6-exomethylene simvastatin to 6-beta-hydroxy carboxy simvastatin lactone form (6CSMVhep_EXP_8)
   6'-exomethylene-simvastatin-lactone form + NADPH + 2 Oxygen → 6'-beta-carboxy-simvastatin-lactone form + Hydrogen Peroxide + NADP+  (endoplasmic_reticulum)
   Genes: Cyp3a41b

647. Oxidation of 6-exomethylene simvastatin to 6-beta-hydroxy carboxy simvastatin lactone form (6CSMVhep_EXP_9)
   6'-exomethylene-simvastatin-lactone form + NADPH + 2 Oxygen → 6'-beta-carboxy-simvastatin-lactone form + Hydrogen Peroxide + NADP+  (endoplasmic_reticulum)
   Genes: Cyp3a41a

648. Oxidation of 6-exomethylene simvastatin to 6-beta-hydroxy methyl simvastatin (6HMSMVhep_EXP_1)
   6'-exomethylene-simvastatin-lactone form + H2O + H+ + NADPH + Oxygen → 6'-beta-hydroxy-methyl-simvastatin-lactone form + Hydrogen Peroxide + NADP+  (endoplasmic_reticulum)
   Genes: Cyp3a25

649. 6HMSMVitr (reversible) (6HMSMVitr_REV)
   6'-beta-hydroxy-methyl-simvastatin-lactone form [endoplasmic_reticulum] → 6'-beta-hydroxy-methyl-simvastatin-lactone form [cytoplasm]

650. Conversion of 6-beta-hydroxy-methyl simvastatin lactone to acid form (6HMSMVACIDhep)
   6'-beta-hydroxy-methyl-simvastatin-lactone form + H2O → 6'-beta-hydroxy-methyl-simvastatin-acid form + H+  (cytoplasm)
   Genes: Pon3

651. Efflux of 6-beta-hydroxy-methyl-simvastatin-acid into bile (6HMSMVACIDteb)
   6'-beta-hydroxy-methyl-simvastatin-acid form [cytoplasm] + ATP [cytoplasm] + H2O [cytoplasm] → 6'-beta-hydroxy-methyl-simvastatin-acid form [extracellular] + ADP [cytoplasm] + H+ [cytoplasm] + Orthophosphate [cytoplasm]

652. 6HMSMVitr
   6'-beta-hydroxy-methyl-simvastatin-lactone form [cytoplasm] → 6'-beta-hydroxy-methyl-simvastatin-lactone form [endoplasmic_reticulum]

653. Oxidation of 6-exomethylene simvastatin to 6-beta-hydroxy methyl simvastatin (6HMSMVhep_EXP_10)
   6'-exomethylene-simvastatin-lactone form + H2O + H+ + NADPH + Oxygen → 6'-beta-hydroxy-methyl-simvastatin-lactone form + Hydrogen Peroxide + NADP+  (endoplasmic_reticulum)
   Genes: Cyp2c38

654. Oxidation of 6-exomethylene simvastatin to 6-beta-hydroxy methyl simvastatin (6HMSMVhep_EXP_11)
   6'-exomethylene-simvastatin-lactone form + H2O + H+ + NADPH + Oxygen → 6'-beta-hydroxy-methyl-simvastatin-lactone form + Hydrogen Peroxide + NADP+  (endoplasmic_reticulum)
   Genes: Cyp2c29

655. Oxidation of 6-exomethylene simvastatin to 6-beta-hydroxy methyl simvastatin (6HMSMVhep_EXP_12)
   6'-exomethylene-simvastatin-lactone form + H2O + H+ + NADPH + Oxygen → 6'-beta-hydroxy-methyl-simvastatin-lactone form + Hydrogen Peroxide + NADP+  (endoplasmic_reticulum)
   Genes: Cyp2c39

656. Oxidation of 6-exomethylene simvastatin to 6-beta-hydroxy methyl simvastatin (6HMSMVhep_EXP_13)
   6'-exomethylene-simvastatin-lactone form + H2O + H+ + NADPH + Oxygen → 6'-beta-hydroxy-methyl-simvastatin-lactone form + Hydrogen Peroxide + NADP+  (endoplasmic_reticulum)
   Genes: Cyp2d22

657. Oxidation of 6-exomethylene simvastatin to 6-beta-hydroxy methyl simvastatin (6HMSMVhep_EXP_2)
   6'-exomethylene-simvastatin-lactone form + H2O + H+ + NADPH + Oxygen → 6'-beta-hydroxy-methyl-simvastatin-lactone form + Hydrogen Peroxide + NADP+  (endoplasmic_reticulum)
   Genes: Cyp3a13

658. Oxidation of 6-exomethylene simvastatin to 6-beta-hydroxy methyl simvastatin (6HMSMVhep_EXP_3)
   6'-exomethylene-simvastatin-lactone form + H2O + H+ + NADPH + Oxygen → 6'-beta-hydroxy-methyl-simvastatin-lactone form + Hydrogen Peroxide + NADP+  (endoplasmic_reticulum)
   Genes: Cyp3a16

659. Oxidation of 6-exomethylene simvastatin to 6-beta-hydroxy methyl simvastatin (6HMSMVhep_EXP_4)
   6'-exomethylene-simvastatin-lactone form + H2O + H+ + NADPH + Oxygen → 6'-beta-hydroxy-methyl-simvastatin-lactone form + Hydrogen Peroxide + NADP+  (endoplasmic_reticulum)
   Genes: Cyp3a44

660. Oxidation of 6-exomethylene simvastatin to 6-beta-hydroxy methyl simvastatin (6HMSMVhep_EXP_5)
   6'-exomethylene-simvastatin-lactone form + H2O + H+ + NADPH + Oxygen → 6'-beta-hydroxy-methyl-simvastatin-lactone form + Hydrogen Peroxide + NADP+  (endoplasmic_reticulum)
   Genes: Cyp3a11

661. Oxidation of 6-exomethylene simvastatin to 6-beta-hydroxy methyl simvastatin (6HMSMVhep_EXP_6)
   6'-exomethylene-simvastatin-lactone form + H2O + H+ + NADPH + Oxygen → 6'-beta-hydroxy-methyl-simvastatin-lactone form + Hydrogen Peroxide + NADP+  (endoplasmic_reticulum)
   Genes: Cyp3a59

662. Oxidation of 6-exomethylene simvastatin to 6-beta-hydroxy methyl simvastatin (6HMSMVhep_EXP_7)
   6'-exomethylene-simvastatin-lactone form + H2O + H+ + NADPH + Oxygen → 6'-beta-hydroxy-methyl-simvastatin-lactone form + Hydrogen Peroxide + NADP+  (endoplasmic_reticulum)
   Genes: Cyp3a57

663. Oxidation of 6-exomethylene simvastatin to 6-beta-hydroxy methyl simvastatin (6HMSMVhep_EXP_8)
   6'-exomethylene-simvastatin-lactone form + H2O + H+ + NADPH + Oxygen → 6'-beta-hydroxy-methyl-simvastatin-lactone form + Hydrogen Peroxide + NADP+  (endoplasmic_reticulum)
   Genes: Cyp3a41b

664. Oxidation of 6-exomethylene simvastatin to 6-beta-hydroxy methyl simvastatin (6HMSMVhep_EXP_9)
   6'-exomethylene-simvastatin-lactone form + H2O + H+ + NADPH + Oxygen → 6'-beta-hydroxy-methyl-simvastatin-lactone form + Hydrogen Peroxide + NADP+  (endoplasmic_reticulum)
   Genes: Cyp3a41a

665. Oxidation of simvastatin to 6-exomethylene lactone form (6MSMVhep_EXP_10)
   H+ + NADPH + Oxygen + simvastatin lactone form → 6'-exomethylene-simvastatin-lactone form + 2 H2O + NADP+  (endoplasmic_reticulum)
   Genes: Cyp2c38

666. Oxidation of simvastatin to 6-exomethylene lactone form (6MSMVhep_EXP_11)
   H+ + NADPH + Oxygen + simvastatin lactone form → 6'-exomethylene-simvastatin-lactone form + 2 H2O + NADP+  (endoplasmic_reticulum)
   Genes: Cyp2c29

667. Oxidation of simvastatin to 6-exomethylene lactone form (6MSMVhep_EXP_12)
   H+ + NADPH + Oxygen + simvastatin lactone form → 6'-exomethylene-simvastatin-lactone form + 2 H2O + NADP+  (endoplasmic_reticulum)
   Genes: Cyp2c39

668. Oxidation of simvastatin to 6-exomethylene lactone form (6MSMVhep_EXP_13)
   H+ + NADPH + Oxygen + simvastatin lactone form → 6'-exomethylene-simvastatin-lactone form + 2 H2O + NADP+  (endoplasmic_reticulum)
   Genes: Cyp2d22

669. Oxidation of simvastatin to 6-exomethylene lactone form (6MSMVhep_EXP_2)
   H+ + NADPH + Oxygen + simvastatin lactone form → 6'-exomethylene-simvastatin-lactone form + 2 H2O + NADP+  (endoplasmic_reticulum)
   Genes: Cyp3a13

670. Oxidation of simvastatin to 6-exomethylene lactone form (6MSMVhep_EXP_3)
   H+ + NADPH + Oxygen + simvastatin lactone form → 6'-exomethylene-simvastatin-lactone form + 2 H2O + NADP+  (endoplasmic_reticulum)
   Genes: Cyp3a16

671. Oxidation of simvastatin to 6-exomethylene lactone form (6MSMVhep_EXP_4)
   H+ + NADPH + Oxygen + simvastatin lactone form → 6'-exomethylene-simvastatin-lactone form + 2 H2O + NADP+  (endoplasmic_reticulum)
   Genes: Cyp3a44

672. Oxidation of simvastatin to 6-exomethylene lactone form (6MSMVhep_EXP_5)
   H+ + NADPH + Oxygen + simvastatin lactone form → 6'-exomethylene-simvastatin-lactone form + 2 H2O + NADP+  (endoplasmic_reticulum)
   Genes: Cyp3a11

673. Oxidation of simvastatin to 6-exomethylene lactone form (6MSMVhep_EXP_6)
   H+ + NADPH + Oxygen + simvastatin lactone form → 6'-exomethylene-simvastatin-lactone form + 2 H2O + NADP+  (endoplasmic_reticulum)
   Genes: Cyp3a59

674. Oxidation of simvastatin to 6-exomethylene lactone form (6MSMVhep_EXP_7)
   H+ + NADPH + Oxygen + simvastatin lactone form → 6'-exomethylene-simvastatin-lactone form + 2 H2O + NADP+  (endoplasmic_reticulum)
   Genes: Cyp3a57

675. Oxidation of simvastatin to 6-exomethylene lactone form (6MSMVhep_EXP_8)
   H+ + NADPH + Oxygen + simvastatin lactone form → 6'-exomethylene-simvastatin-lactone form + 2 H2O + NADP+  (endoplasmic_reticulum)
   Genes: Cyp3a41b

676. Oxidation of simvastatin to 6-exomethylene lactone form (6MSMVhep_EXP_9)
   H+ + NADPH + Oxygen + simvastatin lactone form → 6'-exomethylene-simvastatin-lactone form + 2 H2O + NADP+  (endoplasmic_reticulum)
   Genes: Cyp3a41a

677. SMVitr (reversible) (SMVitr_REV)
   simvastatin lactone form [endoplasmic_reticulum] → simvastatin lactone form [cytoplasm]

678. Efflux of simvastatin by P-gp from the enterocytes into lumen (SMVtu)
   ATP [cytoplasm] + H2O [cytoplasm] + simvastatin lactone form [cytoplasm] → ADP [cytoplasm] + H+ [cytoplasm] + Orthophosphate [cytoplasm] + simvastatin lactone form [extracellular]
   Genes: Abcb1b

679. Uptake of simvastatin by enterocytes (SMVtv)
   simvastatin lactone form [extracellular] → simvastatin lactone form [cytoplasm]